Pathway: Metabolic pathways - Xanthomonas vasicola pv. vasculorum (part 5 of 8)
KEGG pathway xva01100
Organism: Xanthomonas vasicola pv. vasculorum (Prokaryotes > Bacteria > other Gammaproteobacteria > Xanthomonas)
Genes are placed on KEGG's reference pathway by orthology. The organism may not use every step.

Pyridoxal phosphate biosynthesis, erythrose-4P => pyridoxal-P (module M00124, partly present)
(5) 2-Amino-3-oxo-4-phosphonooxybutyrate <=> 3-Amino-2-oxopropyl phosphate. 2-Amino-3-oxo-4-phosphonooxybutyrate <=> 3-Amino-2-oxopropyl phosphate + CO2 (R07406, EC 1.1.1.262). Catalysed by 4-hydroxythreonine-4-phosphate dehydrogenase: pdxA.
(6) 3-Amino-2-oxopropyl phosphate <=> Pyridoxine phosphate. 3-Amino-2-oxopropyl phosphate + 1-Deoxy-D-xylulose 5-phosphate <=> Pyridoxine phosphate + Orthophosphate + 2 H2O (R05838, EC 2.6.99.2). Catalysed by pyridoxine 5-phosphate synthase: C7V42_00060.
(7) Pyridoxine phosphate <=> Pyridoxal phosphate. Pyridoxine phosphate + Oxygen <=> Hydrogen peroxide + Pyridoxal phosphate (R00278, EC 1.4.3.5). Catalysed by pyridoxamine 5'-phosphate oxidase: pdxH (C7V42_15400).

Purine degradation, xanthine => urea (module M00546, partly present)
(1) Xanthine <=> Urate. Reaction R02103 (C7V42_06330, C7V42_14800, C7V42_06335, C7V42_06340, C7V42_14810), as in step 7 of module M00958.
(2) Urate <=> 5-Hydroxyisourate. Urate + NADH + H+ + Oxygen <=> 5-Hydroxyisourate + NAD+ + H2O (R09514, EC 1.14.13.113). Catalysed by FAD-dependent urate hydroxylase: C7V42_01335.
(3) 5-Hydroxyisourate <=> 5-Hydroxy-2-oxo-4-ureido-2,5-dihydro-1H-imidazole-5-carboxylate. 5-Hydroxyisourate + H2O <=> 5-Hydroxy-2-oxo-4-ureido-2,5-dihydro-1H-imidazole-5-carboxylate (R06601, EC 3.5.2.17). Catalysed by 5-hydroxyisourate hydrolase: uraH (C7V42_01330).
(4) 5-Hydroxy-2-oxo-4-ureido-2,5-dihydro-1H-imidazole-5-carboxylate <=> (S)-Allantoin. 5-Hydroxy-2-oxo-4-ureido-2,5-dihydro-1H-imidazole-5-carboxylate <=> (S)-Allantoin + CO2 (R06604, EC 4.1.1.97). Catalysed by 2-oxo-4-hydroxy-4-carboxy-5-ureidoimidazoline decarboxylase: uraD (C7V42_01340).
(5) (S)-Allantoin <=> Allantoate. (S)-Allantoin + H2O <=> Allantoate (R02425, EC 3.5.2.5). Catalysed by allantoinase: puuE (C7V42_01350).
(6) Allantoate <=> Urea. Reaction R02422. No gene is listed for this step.

Trehalose biosynthesis, D-glucose-1P => trehalose (module M00565, partly present)
(1) D-Glucose 1-phosphate <=> ADP-glucose. Reaction R00948. No gene is listed for this step.
(2) ADP-glucose <=> Amylose. ADP-glucose + Amylose <=> ADP + Amylose (R02421, EC 2.4.1.21). Catalysed by starch synthase: C7V42_02155.
(3) Amylose <=> Starch (R02110, EC 2.4.1.18). Catalysed by 1,4-alpha-glucan branching enzyme: C7V42_00565, C7V42_02160.
(4) Starch <=> Maltodextrin. Starch + n H2O <=> (n+1) Maltodextrin (R11261, EC 3.2.1.68). Catalysed by isoamylase: glgX (C7V42_02185), glgX (C7V42_16630).
(5) Maltodextrin <=> 1-alpha-D-[(1->4)-alpha-D-Glucosyl](n-1)-alpha-D-glucopyranoside (R01824, EC 5.4.99.15). Catalysed by (1->4)-alpha-D-glucan 1-alpha-D-glucosylmutase: treY (C7V42_02175).
(6) 1-alpha-D-[(1->4)-alpha-D-Glucosyl](n-1)-alpha-D-glucopyranoside <=> alpha,alpha-Trehalose. 1-alpha-D-[(1->4)-alpha-D-Glucosyl](n-1)-alpha-D-glucopyranoside + H2O <=> alpha,alpha-Trehalose + Maltodextrin (R11256, EC 3.2.1.141). Catalysed by maltooligosyltrehalose trehalohydrolase: treZ (C7V42_02165).

GABA (gamma-Aminobutyrate) shunt (module M00027, partly present)
(1) L-Glutamate <=> 4-Aminobutanoate. Reaction R00261. No gene is listed for this step.
(2) 4-Aminobutanoate <=> Succinate semialdehyde. 4-Aminobutanoate + 2-Oxoglutarate <=> Succinate semialdehyde + L-Glutamate (R01648, EC 2.6.1.19). Catalysed by 4-aminobutyrate aminotransferase / (S)-3-amino-2-methylpropionate transaminase / 5-aminovalerate transaminase: C7V42_21075.
(3) Succinate semialdehyde <=> Succinate. Succinate semialdehyde + NAD+ + H2O <=> Succinate + NADH + H+ (R00713, EC 1.2.1.16). Catalysed by succinate-semialdehyde dehydrogenase / glutarate-semialdehyde dehydrogenase: C7V42_09930. Alternatively: Succinate semialdehyde + NADP+ + H2O <=> Succinate + NADPH + H+ (R00714, EC 1.2.1.16, 1.2.1.79). Catalysed by succinate-semialdehyde dehydrogenase / glutarate-semialdehyde dehydrogenase: C7V42_09930.

C1-unit interconversion, prokaryotes (module M00140, partly present)
(1) Tetrahydrofolate <=> 5,10-Methylenetetrahydrofolate. 5,10-Methylenetetrahydrofolate + Glycine + H2O <=> Tetrahydrofolate + L-Serine (R00945, EC 2.1.2.1). Catalysed by glycine hydroxymethyltransferase: glyA (C7V42_04135).
(2) 5,10-Methylenetetrahydrofolate <=> 5,10-Methenyltetrahydrofolate. 5,10-Methylenetetrahydrofolate + NADP+ <=> 5,10-Methenyltetrahydrofolate + NADPH (R01220, EC 1.5.1.5). Catalysed by methylenetetrahydrofolate dehydrogenase (NADP+) / methenyltetrahydrofolate cyclohydrolase: C7V42_10725.
(3) 5,10-Methenyltetrahydrofolate <=> 10-Formyltetrahydrofolate. 5,10-Methenyltetrahydrofolate + H2O <=> 10-Formyltetrahydrofolate + H+ (R01655, EC 3.5.4.9). Catalysed by methylenetetrahydrofolate dehydrogenase (NADP+) / methenyltetrahydrofolate cyclohydrolase: C7V42_10725.
(4) 10-Formyltetrahydrofolate <=> Tetrahydrofolate. Reaction R00943. No gene is listed for this step.

Isoleucine biosynthesis, pyruvate => 2-oxobutanoate (module M00535, partly present)
(1) Pyruvate <=> (R)-2-Methylmalate. Reaction R07399. No gene is listed for this step.
(2) (R)-2-Methylmalate <=> 2-Methylmaleate. (R)-2-Methylmalate <=> 2-Methylmaleate + H2O (R03896, EC 4.2.1.35). Catalysed by 3-isopropylmalate/(R)-2-methylmalate dehydratase large subunit: leuC; 3-isopropylmalate/(R)-2-methylmalate dehydratase small subunit: leuD.
(3) 2-Methylmaleate <=> D-erythro-3-Methylmalate. 2-Methylmaleate + H2O <=> D-erythro-3-Methylmalate (R03898, EC 4.2.1.35). Catalysed by 3-isopropylmalate/(R)-2-methylmalate dehydratase large subunit: leuC; 3-isopropylmalate/(R)-2-methylmalate dehydratase small subunit: leuD.
(4) D-erythro-3-Methylmalate <=> 2-Oxobutanoate. 2-Oxobutanoate + CO2 + NADH + H+ <=> D-erythro-3-Methylmalate + NAD+ (R00994, EC 1.1.1.85). Catalysed by 3-isopropylmalate dehydrogenase: leuB.

Guanine ribonucleotide degradation, GMP => Urate (module M00959, partly present)
(1) GMP <=> Guanosine. GMP + H2O <=> Guanosine + Orthophosphate (R01227, EC 3.1.3.5). Catalysed by 5'-nucleotidase: C7V42_08635; 5'/3'-nucleotidase: C7V42_13360.
(2) Guanosine <=> Guanine. Guanosine + Orthophosphate <=> Guanine + alpha-D-Ribose 1-phosphate (R02147, EC 2.4.2.1). Catalysed by purine-nucleoside/S-methyl-5'-thioadenosine phosphorylase / adenosine deaminase: pgeF.
(3) Guanine <=> Xanthine. Reaction R01676. No gene is listed for this step.
(4) Xanthine <=> Urate. Reaction R02103 (C7V42_06330, C7V42_14800, C7V42_06335, C7V42_06340, C7V42_14810), as in step 7 of module M00958.

Thiamine salvage pathway, HMP/HET => TMP (module M00899, partly present)
(1) 5-(2-Hydroxyethyl)-4-methylthiazole <=> 4-Methyl-5-(2-phosphooxyethyl)thiazole. Reaction R04448. No gene is listed for this step.
(2) New starting compound: 4-Amino-5-hydroxymethyl-2-methylpyrimidine <=> 4-Amino-2-methyl-5-(phosphooxymethyl)pyrimidine. ATP + 4-Amino-5-hydroxymethyl-2-methylpyrimidine <=> ADP + 4-Amino-2-methyl-5-(phosphooxymethyl)pyrimidine (R03471, EC 2.7.1.49). Catalysed by hydroxymethylpyrimidine/phosphomethylpyrimidine kinase: thiD.
(3) 4-Amino-2-methyl-5-(phosphooxymethyl)pyrimidine <=> 4-Amino-5-hydroxymethyl-2-methylpyrimidine diphosphate. Reaction R04509 (thiD), as in step 7 of module M00127.
(4) 4-Amino-5-hydroxymethyl-2-methylpyrimidine diphosphate + 4-Methyl-5-(2-phosphooxyethyl)thiazole <=> Thiamin monophosphate. 4-Amino-5-hydroxymethyl-2-methylpyrimidine diphosphate + 4-Methyl-5-(2-phosphooxyethyl)thiazole <=> Diphosphate + Thiamin monophosphate (R03223, EC 2.5.1.3). Catalysed by thiamine-phosphate pyrophosphorylase: C7V42_17595.

Serine biosynthesis, glycerate-3P => serine (module M00020, partly present)
(1) 3-Phospho-D-glycerate <=> 3-Phosphonooxypyruvate. 3-Phospho-D-glycerate + NAD+ <=> 3-Phosphonooxypyruvate + NADH + H+ (R01513, EC 1.1.1.95). Catalysed by D-3-phosphoglycerate dehydrogenase / 2-oxoglutarate reductase: C7V42_00100, C7V42_12750.
(2) 3-Phosphonooxypyruvate <=> O-Phospho-L-serine. O-Phospho-L-serine + 2-Oxoglutarate <=> 3-Phosphonooxypyruvate + L-Glutamate (R04173, EC 2.6.1.52). Catalysed by phosphoserine aminotransferase: C7V42_08865.
(3) O-Phospho-L-serine <=> L-Serine. Reaction R00582. No gene is listed for this step.

C10-C20 isoprenoid biosynthesis, bacteria (module M00364, partly present)
(1) Dimethylallyl diphosphate + Isopentenyl diphosphate <=> Geranyl diphosphate. Dimethylallyl diphosphate + Isopentenyl diphosphate <=> Diphosphate + Geranyl diphosphate (R01658, EC 2.5.1.1). Catalysed by farnesyl diphosphate synthase: C7V42_14110.
(2) Geranyl diphosphate + Isopentenyl diphosphate <=> trans,trans-Farnesyl diphosphate. Geranyl diphosphate + Isopentenyl diphosphate <=> Diphosphate + trans,trans-Farnesyl diphosphate (R02003, EC 2.5.1.10). Catalysed by farnesyl diphosphate synthase: C7V42_14110.
(3) trans,trans-Farnesyl diphosphate + Isopentenyl diphosphate <=> Geranylgeranyl diphosphate. Reaction R02061. No gene is listed for this step.

UDP-GalNAcA biosynthesis, UDP-GlcNAc => UDP-GalNAcA (module M01036, partly present)
(1) UDP-N-acetyl-alpha-D-glucosamine <=> UDP-N-acetyl-2-amino-2-deoxy-D-glucuronate. UDP-N-acetyl-alpha-D-glucosamine + 2 NAD+ + H2O <=> UDP-N-acetyl-2-amino-2-deoxy-D-glucuronate + 2 NADH + 2 H+ (R00421, EC 1.1.1.136). Catalysed by UDP-N-acetyl-D-glucosamine/UDP-N-acetyl-D-galactosamine dehydrogenase: C7V42_11305.
(2) UDP-N-acetyl-2-amino-2-deoxy-D-glucuronate <=> UDP-N-acetyl-D-galactosaminuronic acid. Reaction R08706. No gene is listed for this step.
(3) From the substrate of step 1: UDP-N-acetyl-alpha-D-glucosamine <=> UDP-N-acetyl-D-galactosamine. Reaction R00418. No gene is listed for this step.
(4) UDP-N-acetyl-D-galactosamine <=> UDP-N-acetyl-D-galactosaminuronic acid. UDP-N-acetyl-D-galactosamine + 2 NAD+ + H2O <=> UDP-N-acetyl-D-galactosaminuronic acid + 2 NADH + 2 H+ (R06894, EC 1.1.1.-). Catalysed by UDP-N-acetyl-D-glucosamine/UDP-N-acetyl-D-galactosamine dehydrogenase: C7V42_11305.

Further reactions
- 3-Oxopropanoate <=> 3-Hydroxypropanoate. 3-Hydroxypropanoate + NADP+ <=> 3-Oxopropanoate + NADPH + H+ (R09289, EC 1.1.1.-). Catalysed by 3-hydroxypropanoate dehydrogenase: C7V42_02890.
- 3-Hydroxypropionyl-CoA <=> Propenoyl-CoA. 3-Hydroxypropionyl-CoA <=> Propenoyl-CoA + H2O (R03045, EC 4.2.1.17). Catalysed by 3-hydroxyacyl-CoA dehydrogenase / enoyl-CoA hydratase / 3-hydroxybutyryl-CoA epimerase: C7V42_07140.
- 2-Hydroxy-2,4-pentadienoate <=> 4-Hydroxy-2-oxopentanoate. 2-Hydroxy-2,4-pentadienoate + H2O <=> 4-Hydroxy-2-oxopentanoate (R02601, EC 4.2.1.80). Catalysed by 2-keto-4-pentenoate hydratase: C7V42_00590.
- 3-Oxo-OPC8-CoA <=> OPC6-CoA. OPC6-CoA + Acetyl-CoA <=> CoA + 3-Oxo-OPC8-CoA (R07891, EC 2.3.1.16). Catalysed by acetyl-CoA acyltransferase: C7V42_11880.
- 3-Oxo-OPC6-CoA <=> OPC4-CoA. OPC4-CoA + Acetyl-CoA <=> CoA + 3-Oxo-OPC6-CoA (R07895, EC 2.3.1.16). Catalysed by acetyl-CoA acyltransferase: C7V42_11880.
- 3-Oxo-OPC4-CoA <=> (+)-7-Isojasmonic acid CoA. (+)-7-Isojasmonic acid CoA + Acetyl-CoA <=> CoA + 3-Oxo-OPC4-CoA (R07899, EC 2.3.1.16). Catalysed by acetyl-CoA acyltransferase: C7V42_11880.
- Acetoacetyl-CoA <=> (R)-3-Hydroxybutanoyl-CoA. (R)-3-Hydroxybutanoyl-CoA + NADP+ <=> Acetoacetyl-CoA + NADPH + H+ (R01977, EC 1.1.1.36). Catalysed by acetoacetyl-CoA reductase: C7V42_10160, C7V42_18030.
- 2-Oxoglutarate <=> L-Glutamate. L-Glutamate + NADP+ + H2O <=> 2-Oxoglutarate + Ammonia + NADPH + H+ (R00248, EC 1.4.1.13). Catalysed by glutamate synthase (NADPH) large chain: C7V42_00175; glutamate synthase (NADPH) small chain: C7V42_00170.
- 5-Aminopentanoate <=> 5-Oxopentanoate. 5-Aminopentanoate + 2-Oxoglutarate <=> 5-Oxopentanoate + L-Glutamate (R02274, EC 2.6.1.48). Catalysed by 4-aminobutyrate aminotransferase / (S)-3-amino-2-methylpropionate transaminase / 5-aminovalerate transaminase: C7V42_21075.
- 5-Oxopentanoate <=> Glutarate. 5-Oxopentanoate + NAD+ + H2O <=> Glutarate + NADH + H+ (R02401, EC 1.2.1.20). Catalysed by succinate-semialdehyde dehydrogenase / glutarate-semialdehyde dehydrogenase: C7V42_09930.
- Glutaryl-CoA <=> Crotonoyl-CoA. Glutaryl-CoA + Electron-transferring flavoprotein <=> Crotonoyl-CoA + Reduced electron-transferring flavoprotein + CO2 (R02488, EC 1.3.8.6). Catalysed by glutaryl-CoA dehydrogenase: C7V42_08035.
- 1,4-Dihydroxy-2-naphthoyl-CoA <=> 1,4-Dihydroxy-2-naphthoate. 1,4-Dihydroxy-2-naphthoyl-CoA + H2O <=> 1,4-Dihydroxy-2-naphthoate + CoA (R07262, EC 3.1.2.28). Catalysed by 1,4-dihydroxy-2-naphthoyl-CoA hydrolase: C7V42_00785.
- L-Lysine <=> D-Lysine (R00460, EC 5.1.1.10). Catalysed by amino-acid racemase: C7V42_12935.
- L-2-Aminoadipate 6-semialdehyde <=> L-2-Aminoadipate (R13037). Catalysed by L-aminoadipate-semialdehyde dehydrogenase: C7V42_12900.
- L-2-Aminoadipate <=> 2-Oxoadipate. L-2-Aminoadipate + 2-Oxoglutarate <=> 2-Oxoadipate + L-Glutamate (R01939, EC 2.6.1.39). Catalysed by 2-aminoadipate transaminase: C7V42_12680.
- 2-Oxoadipate <=> (R)-2-Hydroxyglutarate. 2-Oxoadipate + Oxygen <=> (R)-2-Hydroxyglutarate + CO2 (R13011, EC 1.13.11.93). Catalysed by 2-oxoadipate dioxygenase/decarboxylase: C7V42_19810.
- Hydroxypyruvate <=> D-Glycerate. D-Glycerate + NAD+ <=> Hydroxypyruvate + NADH + H+ (R01388, EC 1.1.1.81). Catalysed by glyoxylate/hydroxypyruvate/2-ketogluconate reductase: C7V42_13880.
- D-Glycerate <=> 2-Phospho-D-glycerate. D-Glycerate + ATP <=> 2-Phospho-D-glycerate + ADP (R08572, EC 2.7.1.165). Catalysed by glycerate 2-kinase: C7V42_22260.
- 2-Phosphoglycolate <=> Glycolate. 2-Phosphoglycolate + H2O <=> Glycolate + Orthophosphate (R01334, EC 3.1.3.18). Catalysed by phosphoglycolate phosphatase: C7V42_17235, gph (C7V42_18560).
- Glyoxylate + L-Glutamate <=> 2-Oxoglutarate + Glycine. Glycine + 2-Oxoglutarate <=> Glyoxylate + L-Glutamate (R00372, EC 2.6.1.-). Catalysed by 2-aminoadipate transaminase: C7V42_12680.
- Glyoxylate <=> Glycine. L-Alanine + Glyoxylate <=> Pyruvate + Glycine (R00369, EC 2.6.1.-). Catalysed by 2-aminoadipate transaminase: C7V42_12680.
- Hydroxypyruvate <=> D-Glycerate. D-Glycerate + NADP+ <=> Hydroxypyruvate + NADPH + H+ (R01392, EC 1.1.1.79, 1.1.1.81). Catalysed by glyoxylate/hydroxypyruvate/2-ketogluconate reductase: C7V42_13880.
- Demethylmenaquinol <=> Menaquinol. Demethylmenaquinol + S-Adenosyl-L-methionine <=> Menaquinol + S-Adenosyl-L-homocysteine (R09736, EC 2.1.1.163). Catalysed by demethylmenaquinone methyltransferase / 2-methoxy-6-polyprenyl-1,4-benzoquinol methylase: C7V42_03450.
- D-Xylulose <=> D-Xylulose 5-phosphate. ATP + D-Xylulose <=> ADP + D-Xylulose 5-phosphate (R01639, EC 2.7.1.17). Catalysed by xylulokinase: xylB (C7V42_13085).
- Cob(II)yrinate a,c diamide <=> Adenosyl cobyrinate a,c diamide. 2 ATP + 2 Cob(II)yrinate a,c diamide + [Reduced NADPH---hemoprotein reductase] <=> 2 Triphosphate + 2 Adenosyl cobyrinate a,c diamide + [Oxidized NADPH---hemoprotein reductase] (R12184, EC 2.5.1.17). Catalysed by cob(I)alamin adenosyltransferase: C7V42_04715.
- trans-Cinnamate <=> cis-3-(3-Carboxyethenyl)-3,5-cyclohexadiene-1,2-diol. trans-Cinnamate + Oxygen + NADH + H+ <=> cis-3-(3-Carboxyethenyl)-3,5-cyclohexadiene-1,2-diol + NAD+ (R06783, EC 1.14.12.19). Catalysed by 3-phenylpropionate/trans-cinnamate dioxygenase ferredoxin component: C7V42_15010.
- p-Tolualdehyde <=> Toluate. p-Tolualdehyde + NADP+ + H2O <=> Toluate + NADPH + H+ (R05289, EC 1.2.1.28). Catalysed by benzaldehyde dehydrogenase (NAD): C7V42_01750.
- 2-Methylbenzaldehyde <=> o-Toluate. 2-Methylbenzaldehyde + NADP+ + H2O <=> o-Toluate + NADPH + H+ (R05663, EC 1.2.1.28). Catalysed by benzaldehyde dehydrogenase (NAD): C7V42_01750.
- 3-Methylbenzaldehyde <=> m-Methylbenzoate. 3-Methylbenzaldehyde + NADP+ + H2O <=> m-Methylbenzoate + NADPH + H+ (R05664, EC 1.2.1.28). Catalysed by benzaldehyde dehydrogenase (NAD): C7V42_01750.
- 5-Carboxy-2-pentenoyl-CoA <=> (3S)-3-Hydroxyadipyl-CoA. 5-Carboxy-2-pentenoyl-CoA + H2O <=> (3S)-3-Hydroxyadipyl-CoA (R06942, EC 4.2.1.17). Catalysed by 3-hydroxyacyl-CoA dehydrogenase / enoyl-CoA hydratase / 3-hydroxybutyryl-CoA epimerase: C7V42_07140.
- (3S)-3-Hydroxyadipyl-CoA <=> 3-Oxoadipyl-CoA. (3S)-3-Hydroxyadipyl-CoA + NAD+ <=> 3-Oxoadipyl-CoA + NADH + H+ (R06941, EC 1.1.1.35). Catalysed by 3-hydroxyacyl-CoA dehydrogenase / enoyl-CoA hydratase / 3-hydroxybutyryl-CoA epimerase: C7V42_07140.
- 3-Oxoadipyl-CoA <=> Succinyl-CoA. Succinyl-CoA + Acetyl-CoA <=> CoA + 3-Oxoadipyl-CoA (R00829, EC 2.3.1.16). Catalysed by acetyl-CoA acyltransferase: C7V42_11880.
- Coproporphyrin III <=> Fe-coproporphyrin III. Fe-coproporphyrin III + 2 H+ <=> Coproporphyrin III + Fe2+ (R11329, EC 4.99.1.9). Catalysed by protoporphyrin/coproporphyrin ferrochelatase: C7V42_21545.
- L-Galactose <=> L-Galactono-1,4-lactone. L-Galactose + NAD+ <=> L-Galactono-1,4-lactone + NADH + H+ (R07675, EC 1.1.1.122). Catalysed by D-threo-aldose 1-dehydrogenase: C7V42_00575, C7V42_21350.
- Pyruvate <=> L-Alanine. L-Alanine + 2-Oxoglutarate <=> Pyruvate + L-Glutamate (R00258, EC 2.6.1.2). Catalysed by alanine-synthesizing transaminase: C7V42_18075.
- Anthraniloyl-CoA <=> 2-Methylquinolin-4-ol. Anthraniloyl-CoA + 2 Malonyl-CoA <=> 2-Methylquinolin-4-ol + 3 CO2 + 3 CoA (R12049, EC 2.3.1.-). Catalysed by acyl carrier protein: C7V42_05940, C7V42_20955.
- Indoleglycerol phosphate <=> Indole. Indoleglycerol phosphate <=> Indole + D-Glyceraldehyde 3-phosphate (R02340, EC 4.2.1.20). Catalysed by tryptophan synthase alpha chain: C7V42_13830; tryptophan synthase beta chain: trpB.
- Acetate <=> Acetyl-CoA. ATP + Acetate + CoA <=> AMP + Diphosphate + Acetyl-CoA (R00235, EC 6.2.1.1). Catalysed by acetyl-CoA synthetase: acs (C7V42_21310).
- L-Gulonate <=> L-Gulono-1,4-lactone. L-Gulono-1,4-lactone + H2O <=> L-Gulonate (R02933, EC 3.1.1.17). Catalysed by gluconolactonase: C7V42_02835, C7V42_04800, C7V42_21680.
- 5,10-Methylenetetrahydrofolate <=> 5-Methyltetrahydrofolate. 5-Methyltetrahydrofolate + NAD+ <=> 5,10-Methylenetetrahydrofolate + NADH + H+ (R07168, EC 1.5.1.54). Catalysed by methylenetetrahydrofolate reductase (NADH): C7V42_01575, metF (C7V42_04405).
- Phosphoenolpyruvate <=> 3-Phosphonopyruvate (R00661, EC 5.4.2.9). Catalysed by phosphoenolpyruvate phosphomutase: aepX (C7V42_03530).
- 3-Phosphonopyruvate <=> Phosphonoacetaldehyde. 3-Phosphonopyruvate <=> Phosphonoacetaldehyde + CO2 (R04053, EC 4.1.1.82). Catalysed by phosphonopyruvate decarboxylase: aepY (C7V42_03525).
- Thiamin monophosphate <=> Thiamine. Thiamin monophosphate + H2O <=> Thiamine + Orthophosphate (R02135, EC 3.1.3.1, 3.1.3.100). Catalysed by alkaline phosphatase: C7V42_14095; ribosome biogenesis GTPase / thiamine phosphate phosphatase: rsgA (C7V42_18070).
- L-Threonine <=> 2-Oxobutanoate. L-Threonine <=> 2-Oxobutanoate + Ammonia (R00996, EC 4.3.1.19). Catalysed by threonine dehydratase: C7V42_01870, C7V42_17800.
- L-Tryptophan <=> 7-Chloro-L-tryptophan. L-Tryptophan + FADH2 + Cl- + Oxygen + H+ <=> 7-Chloro-L-tryptophan + FAD + 2 H2O (R09570, EC 1.14.19.9). Catalysed by tryptophan 7-halogenase: C7V42_15320, C7V42_20700, C7V42_21795.
- 7,8-Dihydroneopterin 3'-triphosphate <=> 6-Pyruvoyltetrahydropterin. 7,8-Dihydroneopterin 3'-triphosphate <=> 6-Pyruvoyltetrahydropterin + Triphosphate (R04286, EC 4.2.3.12). Catalysed by 6-pyruvoyltetrahydropterin/6-carboxytetrahydropterin synthase: queD.
- Ammonia <=> L-Glutamine. ATP + L-Glutamate + Ammonia <=> ADP + Orthophosphate + L-Glutamine (R00253, EC 6.3.1.2). Catalysed by glutamine synthetase: glnA (C7V42_00835), C7V42_09875, C7V42_09885, C7V42_16215.
- (2R)-3-Sulfolactate <=> 3-Sulfopyruvate. (2R)-3-Sulfolactate + NAD+ <=> 3-Sulfopyruvate + NADH + H+ (R07136, EC 1.1.1.37). Catalysed by malate dehydrogenase: C7V42_05445.
- N-Acetylornithine <=> L-Ornithine. N-Acetylornithine + H2O <=> Acetate + L-Ornithine (R00669, EC 3.5.1.16). Catalysed by acetylornithine deacetylase: C7V42_10400.
- L-Arginine <=> L-Ornithine + Urea. L-Arginine + H2O <=> L-Ornithine + Urea (R00551, EC 3.5.3.1). Catalysed by arginase: rocF (C7V42_20465).
- 3-Oxopropanoate <=> Acetyl-CoA. 3-Oxopropanoate + CoA + NAD+ <=> Acetyl-CoA + CO2 + NADH + H+ (R00705, EC 1.2.1.18, 1.2.1.27). Catalysed by malonate-semialdehyde dehydrogenase (acetylating) / methylmalonate-semialdehyde dehydrogenase: mmsA (C7V42_07100).
- 3-Oxopropanoate <=> Acetyl-CoA. 3-Oxopropanoate + CoA + NADP+ <=> Acetyl-CoA + CO2 + NADPH + H+ (R00706, EC 1.2.1.18). Catalysed by malonate-semialdehyde dehydrogenase (acetylating) / methylmalonate-semialdehyde dehydrogenase: mmsA.
- (GalNAc)2 (GlcA)1 (S)1 <=> DWA-2. G13043 + H2O <=> DWA-2 + N-Acetylgalactosamine (R07824, EC 3.2.1.35). Catalysed by hyaluronoglucosaminidase: C7V42_20215.
- D-Galacturonate <=> D-Tagaturonate (R01983, EC 5.3.1.12). Catalysed by glucuronate isomerase: C7V42_21705.
- Acetoacetate <=> (R)-3-Hydroxybutanoate. (R)-3-Hydroxybutanoate + NAD+ <=> Acetoacetate + NADH + H+ (R01361, EC 1.1.1.30). Catalysed by 3-hydroxybutyrate dehydrogenase: C7V42_11020.
- 1-Dephospho-KDO2-lipid A <=> 1-PEtN-KDO2-lipid A. Phosphatidylethanolamine + 1-Dephospho-KDO2-lipid A <=> Diacylglycerol + 1-PEtN-KDO2-lipid A (R12202, EC 2.7.8.43). Catalysed by lipid A ethanolaminephosphotransferase: C7V42_06595.
- 4'-Dephosphorylated 1-PEtN-KDO-lipid A <=> H. pylori KDO-lipid A. 4'-Dephosphorylated 1-PEtN-KDO-lipid A + H2O <=> H. pylori KDO-lipid A + (R)-3-(Tetradecanoyloxy)hexadecanoic acid (R12204, EC 3.1.1.-). Catalysed by lipid A 3-O-deacylase: C7V42_03645.
- L-Serine <=> Pyruvate. L-Serine <=> Pyruvate + Ammonia (R00220, EC 4.3.1.17, 4.3.1.19). Catalysed by L-serine dehydratase: C7V42_15480; threonine dehydratase: C7V42_01870, C7V42_17800.
- 8-Amino-7-(carboxyamino)nonanoate <=> Dethiobiotin. 8-Amino-7-(carboxyamino)nonanoate + ATP <=> Dethiobiotin + ADP + Orthophosphate (R12934, EC 6.3.3.3). Catalysed by dethiobiotin synthetase: bioD.
- L-Histidine <=> Hercynine. L-Histidine + 3 S-Adenosyl-L-methionine + H+ <=> Hercynine + 3 S-Adenosyl-L-homocysteine (R01169, EC 2.1.1.44). Catalysed by L-histidine Nalpha-methyltransferase: egtD (C7V42_00720), egtD (C7V42_00735).
- S-Adenosyl-L-homocysteine <=> L-Homocysteine. S-Adenosyl-L-homocysteine + H2O <=> Adenosine + L-Homocysteine (R00192, EC 3.13.2.1). Catalysed by adenosylhomocysteinase: C7V42_04470.
- 1D-myo-Inositol 3-phosphate <=> myo-Inositol. 1D-myo-Inositol 3-phosphate + H2O <=> myo-Inositol + Orthophosphate (R01187, EC 3.1.3.25). Catalysed by myo-inositol-1(or 4)-monophosphatase: C7V42_10250.
- L-Arginine <=> Agmatine. L-Arginine <=> Agmatine + CO2 (R00566, EC 4.1.1.19). Catalysed by arginine decarboxylase: C7V42_20180.
- N-Acetylputrescine <=> N4-Acetylaminobutanal. N-Acetylputrescine + H2O + Oxygen <=> N4-Acetylaminobutanal + Ammonia + Hydrogen peroxide (R04025, EC 1.4.3.4). Catalysed by monoamine oxidase: C7V42_17650.
- gamma-L-Glutamylputrescine <=> gamma-Glutamyl-gamma-aminobutyraldehyde. gamma-L-Glutamylputrescine + H2O + Oxygen <=> gamma-Glutamyl-gamma-aminobutyraldehyde + Ammonia + Hydrogen peroxide (R07415, EC 1.4.3.-). Catalysed by gamma-glutamylputrescine oxidase: C7V42_09870.
- 6-Phospho-D-gluconate <=> 2-Dehydro-3-deoxy-6-phospho-D-gluconate. 6-Phospho-D-gluconate <=> 2-Dehydro-3-deoxy-6-phospho-D-gluconate + H2O (R02036, EC 4.2.1.12). Catalysed by phosphogluconate dehydratase: C7V42_11145.
- (S)-Malate <=> Pyruvate + CO2. (S)-Malate + NADP+ <=> Pyruvate + CO2 + NADPH + H+ (R00216, EC 1.1.1.40). Catalysed by malate dehydrogenase (oxaloacetate-decarboxylating)(NADP+): C7V42_17935.
- D-Galactose <=> alpha-D-Galactose (R10619, EC 5.1.3.3). Catalysed by aldose 1-epimerase: C7V42_06960.
- 2-Oxo-2,3-dihydrofuran-5-acetate <=> 3-Oxoadipate. 2-Oxo-2,3-dihydrofuran-5-acetate + H2O <=> 3-Oxoadipate (R02991, EC 3.1.1.24). Catalysed by 3-oxoadipate enol-lactonase: pcaD (C7V42_01830).
- sn-Glycerol 3-phosphate <=> 1-Acyl-sn-glycerol 3-phosphate. sn-Glycerol 3-phosphate + Acyl-CoA <=> 1-Acyl-sn-glycerol 3-phosphate + CoA (R00851, EC 2.3.1.15). Catalysed by glycerol-3-phosphate O-acyltransferase: C7V42_21770.
- 1-Acyl-sn-glycerol 3-phosphate <=> Phosphatidate. Phosphatidate + CoA <=> 1-Acyl-sn-glycerol 3-phosphate + Acyl-CoA (R02241, EC 2.3.1.51). Catalysed by 1-acyl-sn-glycerol-3-phosphate acyltransferase: C7V42_20945.
- (S)-1-Pyrroline-5-carboxylate <=> L-Proline. L-Proline + NAD+ <=> (S)-1-Pyrroline-5-carboxylate + NADH + H+ (R01248, EC 1.5.1.2). Catalysed by pyrroline-5-carboxylate reductase: C7V42_14935.
- 3-(Methylthio)propanoyl-CoA <=> 3-(Methylthio)acryloyl-CoA. 3-(Methylthio)propanoyl-CoA + Acceptor <=> 3-(Methylthio)acryloyl-CoA + Reduced acceptor (R11130, EC 1.3.99.41). Catalysed by 3-(methylsulfanyl)propanoyl-CoA dehydrogenase: C7V42_09355.
- Prephenate <=> 3-(4-Hydroxyphenyl)pyruvate. Prephenate + NAD+ <=> 3-(4-Hydroxyphenyl)pyruvate + CO2 + NADH + H+ (R01728, EC 1.3.1.12). Catalysed by prephenate dehydrogenase: C7V42_08245.
- Prephenate <=> L-Arogenate. Oxaloacetate + L-Arogenate <=> L-Aspartate + Prephenate (R01731, EC 2.6.1.57). Catalysed by aromatic-amino-acid transaminase: C7V42_00395.
- Benzaldehyde <=> Benzoate. Benzaldehyde + NAD+ + H2O <=> Benzoate + NADH + H+ (R01419, EC 1.2.1.28). Catalysed by benzaldehyde dehydrogenase (NAD): C7V42_01750.
- Pectate <=> Digalacturonate. Pectate + H2O <=> Digalacturonate + Pectate (R02360, EC 3.2.1.15). Catalysed by polygalacturonase: C7V42_03625.
- L-Ornithine <=> D-Ornithine (R00672, EC 5.1.1.10). Catalysed by amino-acid racemase: C7V42_12935.
- L-Arogenate <=> L-Phenylalanine. L-Arogenate <=> L-Phenylalanine + H2O + CO2 (R00691, EC 4.2.1.51, 4.2.1.91). Catalysed by cyclohexadienyl dehydratase: C7V42_03195; chorismate mutase / prephenate dehydratase: C7V42_08870.
- O-Acetyl-L-serine + Hydrogen sulfide <=> L-Cysteine. O-Acetyl-L-serine + Hydrogen sulfide <=> L-Cysteine + Acetate (R00897, EC 2.5.1.47). Catalysed by cysteine synthase: cysK (C7V42_17200), C7V42_18595.
- N-Acylsphingosine <=> Glucosylceramide. UDP-glucose + N-Acylsphingosine <=> UDP + Glucosylceramide (R01497, EC 2.4.1.80). Catalysed by ceramide glucosyltransferase: C7V42_09330.
- Starch <=> D-Glucose 1-phosphate. Starch + Orthophosphate <=> Amylose + D-Glucose 1-phosphate (R02111, EC 2.4.1.1). Catalysed by 4-alpha-glucanotransferase: C7V42_02170.
- D-Glucose 1-phosphate <=> D-Glucose 6-phosphate (R08639, EC 5.4.2.2). Catalysed by phosphomannomutase / phosphoglucomutase: C7V42_18355, C7V42_20120.
- Hexadecanoic acid <=> Palmitoyl-CoA. ATP + Hexadecanoic acid + CoA <=> AMP + Palmitoyl-CoA + Diphosphate (R01280, EC 6.2.1.3). Catalysed by long-chain-fatty-acid---CoA ligase: C7V42_12570.
- Ubiquinone + NADH + H+ => Ubiquinol + NAD+. Ubiquinone + NADH + H+ + 4 H+ <=> Ubiquinol + NAD+ + 4 H+ (R11945, EC 7.1.1.2). Catalysed by NADH-quinone oxidoreductase subunit A: C7V42_13750; NADH-quinone oxidoreductase subunit B: C7V42_13745; NADH-quinone oxidoreductase subunit C: C7V42_13740; NADH-quinone oxidoreductase subunit D: C7V42_13735; NADH-quinone oxidoreductase subunit E: C7V42_13730; NADH-quinone oxidoreductase subunit F: C7V42_13725; NADH-quinone oxidoreductase subunit G: nuoG (C7V42_13720); NADH-quinone oxidoreductase subunit H: C7V42_13715; NADH-quinone oxidoreductase subunit I: C7V42_13710; NADH-quinone oxidoreductase subunit J: C7V42_13705; NADH-quinone oxidoreductase subunit K: C7V42_13700; NADH-quinone oxidoreductase subunit L: C7V42_13695; NADH-quinone oxidoreductase subunit M: C7V42_13690; NADH-quinone oxidoreductase subunit N: C7V42_13685.
- D-Ribose 5-phosphate <=> 5-Phospho-alpha-D-ribose 1-diphosphate. ATP + D-Ribose 5-phosphate <=> AMP + 5-Phospho-alpha-D-ribose 1-diphosphate (R01049, EC 2.7.6.1). Catalysed by ribose-phosphate pyrophosphokinase: C7V42_05135.
- 2-Oxoadipate <=> Glutaryl-CoA. 2-Oxoadipate + CoA + NAD+ <=> Glutaryl-CoA + CO2 + NADH + H+ (R01933, EC 1.2.1.-). Catalysed by dihydrolipoyl dehydrogenase: lpdA; 2-oxoglutarate dehydrogenase E2 component (dihydrolipoamide succinyltransferase): sucB.
- Malonyl-[acyl-carrier protein] + Hexadecanoyl-[acp] <=> 3-Oxostearoyl-[acp]. Hexadecanoyl-[acp] + Malonyl-[acyl-carrier protein] <=> 3-Oxostearoyl-[acp] + Acyl-carrier protein + CO2 (R07762, EC 2.3.1.179, 2.3.1.41). Catalysed by 3-oxoacyl-[acyl-carrier-protein] synthase I: C7V42_18575, C7V42_20890; 3-oxoacyl-[acyl-carrier-protein] synthase II: fabF.
- 3-Oxostearoyl-[acp] <=> (3R)-3-Hydroxyoctadecanoyl-[acyl-carrier protein]. 3-Oxostearoyl-[acp] + NADPH + H+ <=> (3R)-3-Hydroxyoctadecanoyl-[acyl-carrier protein] + NADP+ (R07763, EC 1.1.1.100). Catalysed by 3-oxoacyl-[acyl-carrier protein] reductase: C7V42_01900, fabG, C7V42_20915.
- (3R)-3-Hydroxyoctadecanoyl-[acyl-carrier protein] <=> (2E)-Octadecenoyl-[acp]. (3R)-3-Hydroxyoctadecanoyl-[acyl-carrier protein] <=> (2E)-Octadecenoyl-[acp] + H2O (R07764, EC 2.3.1.-, 4.2.1.-). Catalysed by 3-hydroxyacyl-[acyl-carrier-protein] dehydratase: fabZ.
- Retinol <=> Retinal. Retinol + NAD+ <=> Retinal + NADH + H+ (R02124, EC 1.1.1.1). Catalysed by S-(hydroxymethyl)glutathione dehydrogenase / alcohol dehydrogenase: C7V42_18180; alcohol dehydrogenase, propanol-preferring: C7V42_14455.
- CoA <=> Acyl-carrier protein. CoA + Apo-[acyl-carrier protein] <=> Adenosine 3',5'-bisphosphate + Acyl-carrier protein (R01625, EC 2.7.8.-). Catalysed by 4'-phosphopantetheinyl transferase: C7V42_21255.
